bin36.mdl (vicru93/Community-scale-metabolic-modelling-in-AD): Alanine, aspartate and glutamate metabolism
Organism: an organism or community that the file does not name
12 reactions and 36 genes.
The model file names no subsystems; reactions are grouped by the subsystem or pathway that their identifiers have in BiGG, VMH, KEGG or MetaCyc, so a group may be only a fragment of its pathway.

reaction | equation | compartment | EC | gene rule | PMID
rxn00262_c0: L-Aspartic acid:oxygen oxidoreductase (deaminating) | H2O + O2 + L-Aspartate -> NH3 + H2O2 + Oxaloacetate | cytosol | 1.4.3.2, 1.4.3.16 | bin36_SPAdes_re-assembly_contigs.fa_assembly.RAST.CDS.2055 and bin36_SPAdes_re-assembly_contigs.fa_assembly.RAST.CDS.2055_mRNA | -
rxn00260_c0: L-Aspartate:2-oxoglutarate aminotransferase | 2-Oxoglutarate + L-Aspartate <-> L-Glutamate + Oxaloacetate | cytosol | 2.6.1.1 | (bin36_SPAdes_re-assembly_contigs.fa_assembly.RAST.CDS.478_mRNA and bin36_SPAdes_re-assembly_contigs.fa_assembly.RAST.CDS.928_mRNA and bin36_SPAdes_re-assembly_contigs.fa_assembly.RAST.CDS.928 and bin36_SPAdes_re-assembly_contigs.fa_assembly.RAST.CDS.478) or (bin36_SPAdes_re-assembly_contigs.fa_assembly.RAST.CDS.236 and bin36_SPAdes_re-assembly_contigs.fa_assembly.RAST.CDS.236_mRNA) | -
rxn00555_c0: L-glutamine:D-fructose-6-phosphate isomerase (deaminating) | L-Glutamine + D-fructose-6-phosphate <-> L-Glutamate + D-Glucosamine phosphate | cytosol | 2.6.1.16 | bin36_SPAdes_re-assembly_contigs.fa_assembly.RAST.CDS.640 and bin36_SPAdes_re-assembly_contigs.fa_assembly.RAST.CDS.640_mRNA | -
rxn00182_c0: L-Glutamate:NAD+ oxidoreductase (deaminating) | H2O + NAD + L-Glutamate <-> NADH + NH3 + 2-Oxoglutarate + H+ | cytosol | 1.4.1.2, 1.4.1.3, 1.4.1.4 | bin36_SPAdes_re-assembly_contigs.fa_assembly.RAST.CDS.1775 | -
rxn00184_c0: L-Glutamate:NADP+ oxidoreductase (deaminating) | H2O + NADP + L-Glutamate <-> NADPH + NH3 + 2-Oxoglutarate + H+ | cytosol | 1.4.1.4, 1.4.1.3 | (bin36_SPAdes_re-assembly_contigs.fa_assembly.RAST.CDS.1775 and bin36_SPAdes_re-assembly_contigs.fa_assembly.RAST.CDS.768 and bin36_SPAdes_re-assembly_contigs.fa_assembly.RAST.CDS.768_mRNA) or (bin36_SPAdes_re-assembly_contigs.fa_assembly.RAST.CDS.540 and bin36_SPAdes_re-assembly_contigs.fa_assembly.RAST.CDS.540_mRNA) | -
rxn00085_c0: L-Glutamate:NADP+ oxidoreductase (transaminating) | NADP + 2 L-Glutamate <-> NADPH + 2-Oxoglutarate + L-Glutamine + H+ | cytosol | 1.4.1.13 | bin36_SPAdes_re-assembly_contigs.fa_assembly.RAST.CDS.540 and bin36_SPAdes_re-assembly_contigs.fa_assembly.RAST.CDS.540_mRNA | -
rxn00416_c0: L-aspartate:L-glutamine amido-ligase (AMP-forming) | H2O + ATP + L-Aspartate + L-Glutamine -> PPi + AMP + L-Glutamate + 2 H+ + L-Asparagine | cytosol | 6.3.5.4 | bin36_SPAdes_re-assembly_contigs.fa_assembly.RAST.CDS.2348_mRNA and bin36_SPAdes_re-assembly_contigs.fa_assembly.RAST.CDS.2678 and bin36_SPAdes_re-assembly_contigs.fa_assembly.RAST.CDS.2678_mRNA and bin36_SPAdes_re-assembly_contigs.fa_assembly.RAST.CDS.2348 | -
rxn00187_c0: L-Glutamate:ammonia ligase (ADP-forming) | ATP + NH3 + L-Glutamate -> ADP + Phosphate + L-Glutamine + H+ | cytosol | 6.3.1.2 | bin36_SPAdes_re-assembly_contigs.fa_assembly.RAST.CDS.2025_mRNA and bin36_SPAdes_re-assembly_contigs.fa_assembly.RAST.CDS.2025 and bin36_SPAdes_re-assembly_contigs.fa_assembly.RAST.CDS.2227 and bin36_SPAdes_re-assembly_contigs.fa_assembly.RAST.CDS.2227_mRNA | -
rxn00189_c0: L-Glutamine amidohydrolase | H2O + L-Glutamine -> NH3 + L-Glutamate | cytosol | 3.5.1.38, 6.3.5.5, 3.5.1.2, 6.3.5.4 | bin36_SPAdes_re-assembly_contigs.fa_assembly.RAST.CDS.2395 and bin36_SPAdes_re-assembly_contigs.fa_assembly.RAST.CDS.496 and bin36_SPAdes_re-assembly_contigs.fa_assembly.RAST.CDS.2396 and bin36_SPAdes_re-assembly_contigs.fa_assembly.RAST.CDS.2328 and bin36_SPAdes_re-assembly_contigs.fa_assembly.RAST.CDS.2396_mRNA and bin36_SPAdes_re-assembly_contigs.fa_assembly.RAST.CDS.2395_mRNA and bin36_SPAdes_re-assembly_contigs.fa_assembly.RAST.CDS.496_mRNA | -
rxn00113_c0: Carbon-dioxide:ammonia ligase (ADP-forming,carbamate-phosphorylating) | H2O + 2 ATP + CO2 + NH3 -> 2 ADP + Phosphate + 3 H+ + Carbamoylphosphate | cytosol | 6.3.4.16 | bin36_SPAdes_re-assembly_contigs.fa_assembly.RAST.CDS.2346_mRNA and bin36_SPAdes_re-assembly_contigs.fa_assembly.RAST.CDS.2346 | -
rxn01434_c0: L-Citrulline:L-aspartate ligase (AMP-forming) | ATP + L-Aspartate + Citrulline -> PPi + AMP + 2 H+ + L-Argininosuccinate | cytosol | 6.3.4.5 | bin36_SPAdes_re-assembly_contigs.fa_assembly.RAST.CDS.883_mRNA and bin36_SPAdes_re-assembly_contigs.fa_assembly.RAST.CDS.883 | -
rxn00802_c0: 2-(Nomega-L-arginino)succinate arginine-lyase (fumarate-forming) | L-Argininosuccinate <-> L-Arginine + Fumarate | cytosol | 4.3.2.1 | bin36_SPAdes_re-assembly_contigs.fa_assembly.RAST.CDS.2331_mRNA and bin36_SPAdes_re-assembly_contigs.fa_assembly.RAST.CDS.2331 | -